Pathway: Phenylalanine, tyrosine and tryptophan biosynthesis - Psychrobacter sp. SC65A.3
KEGG pathway psye00400
Organism: Psychrobacter sp. SC65A.3 (Prokaryotes > Bacteria > other Gammaproteobacteria > Psychrobacter)
Genes are placed on KEGG's reference pathway by orthology. The organism may not use every step.
Only part of this genome's gene assignments is listed here.
Class: Metabolism > Amino acid metabolism

## Reactions
  2-Dehydro-3-deoxy-D-arabino-heptonate 7-phosphate => 3-Dehydroquinate. 2-Dehydro-3-deoxy-D-arabino-heptonate 7-phosphate <=> 3-Dehydroquinate + Orthophosphate (R03083, EC 4.2.3.4). Catalysed by 3-dehydroquinate synthase: aroB (SC65A3_00348).
  Phenylpyruvate <=> L-Phenylalanine. L-Phenylalanine + 2-Oxoglutarate <=> Phenylpyruvate + L-Glutamate (R00694, EC 2.6.1.9). Catalysed by histidinol-phosphate aminotransferase: hisC_1 (SC65A3_00323), hisC_2 (SC65A3_01360), hisC_3 (SC65A3_01778).
  3-(4-Hydroxyphenyl)pyruvate <=> L-Tyrosine. L-Tyrosine + 2-Oxoglutarate <=> 3-(4-Hydroxyphenyl)pyruvate + L-Glutamate (R00734, EC 2.6.1.9). Catalysed by histidinol-phosphate aminotransferase: hisC_1, hisC_2, hisC_3.
